One subsystem of Recon3D_copy (cdanielmachado/fluxbound), a genome-scale metabolic model of Homo sapiens: 8 reactions and 6 genes.
The model file names no subsystems; reactions are grouped by the subsystem or pathway that their identifiers have in BiGG, VMH, KEGG or MetaCyc, so a group may be only a fragment of its pathway.

- DATP + DTMP <-> DADP + DTDP in the mitochondria. DTMP Kinase, no gene assigned.
- DATP + DTDP <-> DADP + DTTP in the mitochondria. Nucleoside-Diphosphate Kinase, encoded by NME4.
- DATP + DTDP <-> DADP + DTTP in the cytosol. Nucleoside-Diphosphate Kinase, no gene assigned.
- Reduced thioredoxin + UTP <-> DUTP + H2O + Oxidized thioredoxin in the nucleus. Ribonucleoside-Diphosphate Reductase, encoded by RRM2B.
- DGTP + Deoxyuridine <-> DGDP + DUMP + H+ in the mitochondria. Thymidine Kinase, encoded by TK2.
- ATP + DTMP -> ADP + DTDP in the mitochondria. DTMP kinase in mitochondria (EC 2.7.4.13, 2.7.4.12, 2.7.4.9), encoded by DTYMK.
- DATP + DTDP <-> DADP + DTTP in the nucleus. Nucleoside-Diphosphate Kinase, encoded by NME1 or NME2.
- DGTP + Deoxyuridine <-> DGDP + DUMP + H+ in the cytosol. Thymidine Kinase, no gene assigned.

Subsystem: Pyrimidine synthesis